A KEGG organism pathway
Organism: Leptospira interrogans serovar Linhai (Prokaryotes > Bacteria > Spirochaetota > Leptospira)
Genes are placed on KEGG's reference pathway by orthology. The organism may not use every step.

[Genes]
- LIL_11428: D-alanine--D-alanine ligase [K01921; EC 6.3.2.4]
- ddlA (LIL_11978): D-alanine--D-alanine ligase [K01921; EC 6.3.2.4]
- alr2 (LIL_20297): alanine racemase [K01775; EC 5.1.1.1]
- alr1 (LIL_20256): alanine racemase [K01775; EC 5.1.1.1]
- murF (LIL_12418): UDP-N-acetylmuramyl pentapeptide synthase [K01929; EC 6.3.2.10]
- mraY (LIL_11989): phospho-N-acetylmuramoyl-pentapeptide-transferase [K01000; EC 2.7.8.13]
- murG (LIL_11987): undecaprenyldiphospho-muramoylpentapeptide beta-N-acetylglucosaminyltransferase [K02563; EC 2.4.1.227]

The pathway described above: Vancomycin resistance - Leptospira interrogans serovar Linhai
KEGG pathway lis01502
Class: Human Diseases > Drug resistance: antimicrobial
